SRR9274978.asm1 (Gibbons-Lab/2021_microbiome_course_data): ATP-driven transport
Organism: an organism or community that the file does not name
12 reactions and 17 genes.
The model file names no subsystems; reactions are grouped by the subsystem or pathway that their identifiers have in BiGG, VMH, KEGG or MetaCyc, so a group may be only a fragment of its pathway.

1. L-arginine transport via ABC system, EC 3.6.3.21
   L-Arginine [extracellular space] + ATP [cytosol] + H2O [cytosol] -> ADP [cytosol] + L-Arginine [cytosol] + H+ [cytosol] + Phosphate [cytosol]
   Genes: k141_108_124 or k141_108_228 or k141_108_229 or k141_108_445 or (k141_108_228 and k141_108_229) or (k141_108_228 and k141_108_229 and k141_108_231)
   Rhea 29879, 29880; MetaNetX MNXR95952

2. L-asparagine transport via ABC system
   L-Asparagine [extracellular space] + ATP [cytosol] + H2O [cytosol] -> ADP [cytosol] + L-Asparagine [cytosol] + H+ [cytosol] + Phosphate [cytosol]
   Genes: k141_108_124 or k141_108_228 or k141_108_229 or k141_108_445
   MetaNetX MNXR96065

3. Glycine transport via ABC system
   ATP [cytosol] + Glycine [extracellular space] + H2O [cytosol] -> ADP [cytosol] + Glycine [cytosol] + H+ [cytosol] + Phosphate [cytosol]
   Genes: k141_108_124 or k141_108_228 or k141_108_229 or k141_108_445
   MetaNetX MNXR100367

4. L-lysine transport via ABC system, EC 3.6.3.21
   ATP [cytosol] + H2O [cytosol] + L-Lysine [extracellular space] -> ADP [cytosol] + H+ [cytosol] + L-Lysine [cytosol] + Phosphate [cytosol]
   Genes: k141_108_124 or k141_108_155 or k141_108_228 or k141_108_229 or k141_108_445
   Rhea 29887, 29888; MetaNetX MNXR101265

5. NAabc
   ATP [cytosol] + H2O [cytosol] + Sodium [extracellular space] -> ADP [cytosol] + H+ [cytosol] + Sodium [cytosol] + Phosphate [cytosol]
   Genes: k141_100_164 or k141_100_176 or k141_104_62

6. NO3abc
   ATP [cytosol] + H2O [cytosol] + Nitrate [extracellular space] -> ADP [cytosol] + H+ [cytosol] + Nitrate [cytosol] + Phosphate [cytosol]
   Genes: k141_100_296

7. PHEabc
   ATP [cytosol] + H2O [cytosol] + L-Phenylalanine [extracellular space] -> ADP [cytosol] + H+ [cytosol] + L-Phenylalanine [cytosol] + Phosphate [cytosol]
   Genes: k141_108_124 or k141_108_228 or k141_108_229 or k141_108_445

8. Raffinose transport via ABC system (import)
   ATP [cytosol] + H2O [cytosol] + Raffinose [extracellular space] -> ADP [cytosol] + H+ [cytosol] + Phosphate [cytosol] + Raffinose [cytosol]
   Genes: k141_107_42 and k141_107_43
   MetaNetX MNXR103417

9. L-serine transport via ABC system
   ATP [cytosol] + H2O [cytosol] + L-Serine [extracellular space] -> ADP [cytosol] + H+ [cytosol] + Phosphate [cytosol] + L-Serine [cytosol]
   Genes: k141_108_124 or k141_108_228 or k141_108_229 or k141_108_445
   MetaNetX MNXR104351

10. L-threonine transport via ABC system
   ATP [cytosol] + H2O [cytosol] + L-Threonine [extracellular space] -> ADP [cytosol] + H+ [cytosol] + Phosphate [cytosol] + L-Threonine [cytosol]
   Genes: k141_108_124 or k141_108_228 or k141_108_229 or k141_108_445 or (k141_108_93 and k141_108_94 and k141_108_95 and k141_108_96 and k141_108_97)
   MetaNetX MNXR104849

11. TRPabc
   ATP [cytosol] + H2O [cytosol] + L-Tryptophan [extracellular space] -> ADP [cytosol] + H+ [cytosol] + Phosphate [cytosol] + L-Tryptophan [cytosol]
   Genes: k141_108_124 or k141_108_228 or k141_108_229 or k141_108_445

12. TYRabc
   ATP [cytosol] + H2O [cytosol] + L-Tyrosine [extracellular space] -> ADP [cytosol] + H+ [cytosol] + Phosphate [cytosol] + L-Tyrosine [cytosol]
   Genes: k141_108_124 or k141_108_228 or k141_108_229 or k141_108_445